ST32125_grampos_2022gapclosed (jeremymchacon/comets_protocols): Exchange and demand reactions
Organism: an organism or community that the file does not name
227 reactions.

Boundary reactions, extracellular space, leaves the system: (S)-Propane-1,2-diol; D-Glucose; 2',3'-Cyclic AMP; 2',3'-Cyclic CMP; 2',3'-Cyclic GMP; 2',3'-Cyclic UMP; 2 Hydroxymethyl phenol; 2-Phosphoglycolate; L-Leucine; 3'-AMP; 3'-cmp; 3'-GMP; 3 Hydroxyphenylacetic acid; 3-Methylbutanoic acid; 3'-UMP; 4-Hydroxybenzaldehyde; 4-Hydroxybenzoate; L-Alanine; Dextrin; Starch; L-Arabinose; L Arabinitol; 4-Aminobutanoate; Acetaldehyde; N-Acetyl-D-glucosamine; Acetate; Choline; N-Acetylneuraminate; R Acetoin; Acetyl-cystine-bimane; Adenosine; Inosine; Adenine; Acetamide; 2-Oxoglutarate; L-Malate; D-Alanyl-D-alanine; L-Asparagine; D-Alanine; L-Glutamine; Glycine; L-Serine; L-Threonine; L-Arginine; Allantoin; Cys-Gly; Maltose; Maltotriose; N-Acetyl-D-glucosamine(anhydrous)N-Acetylmuramic acid; D Arabinose; Arbutin; L-Lysine; Ornithine; L-Aspartate; Arsenite; Arsenate; L-Proline; Beta-Alanine; Cellobiose; Methanol; Alpha Methyl D glucoside; Beta Methylglucoside; Bimane; Butanesulfonate; Butanesulfonate; Butyrate (n-C4:0); Benzoate; Choline sulfate; Citrate; Succinate; Formate; Carbon monoxide; L-Carnitine; Cytosine; Crotonobetaine; Cu+; L-Glutamate; Diacetyl; Deoxyadenosine; Decanoate (n-C10:0); 2-Dehydro-3-deoxy-D-gluconate; Dihydroxyacetone; Deoxyribose; D-Serine; D-Galacturonate; Ethanolamine; Ethanesulfonate; Ethanesulfonate; Ethanol; H2; Enterochelin; Fe-enterobactin; D-Fructose; Fumarate; Sn-Glycero-3-phosphocholine; Sn-Glycero-3-phospho-1-inositol; Glycerophosphoserine; D-Galactose; Galactitol; D-Glucosamine; Reduced glutathione; D-Gluconate; D Gluconate; D-Glucarate; D-Glucuronate; Beta-1,3/1,4-glucan (Barley, n=6, Glc beta1->3,4 Glc); Beta-1,3/1,4-glucan (Barley, n=4, Glc beta1->3,4 Glc); Glycerol 3-phosphate; D-Glyceraldehyde; Glycine betaine; Glycerol 2-phosphate; Glycerol; Guanosine; Guanine; Hydrogen sulfide; 3-hydroxycinnamic acid; Protoheme; Hexanesulfonate; L-Histidine; 4-Hydroxyphenylacetate; 3-(3-hydroxy-phenyl)propionate; Hydroquinone; Hypoxanthine; Taurine; Isocitrate; Indole 3 acetaldehyde; L-Isoleucine; Myo-Inositol; Isethionic acid; Isethionate; Lactose; L-Cysteate; L-Lactate; Laminaribiose; Laminarin (n=30 repeat units, beta -1,3 glc); Maltoheptaose; Maltohexaose; Maltopentaose; Maltotetraose; D-Mannose; Two linked disacharide pentapeptide murein units (uncrosslinked, middle of chain); Two disacharide linked murein units, pentapeptide crosslinked tetrapeptide (A2pm->D-ala) (middle of chain); Three disacharide linked murein units (pentapeptide crosslinked tetrapeptide (A2pm->D-ala) tetrapeptide corsslinked tetrapeptide (A2pm->D-ala)) (middle of chain); Two disacharide linked murein units, tetrapeptide corsslinked tetrapeptide (A2pm->D-ala) (middle of chain); Three disacharide linked murein units (tetrapeptide crosslinked tetrapeptide (A2pm->D-ala) & tetrapeptide corsslinked tetrapeptide (A2pm->D-ala)) (middle of chain); Two linked disacharide pentapeptide and tetrapeptide murein units (uncrosslinked, middle of chain); Two linked disacharide tetrapeptide murein units (uncrosslinked, middle of chain); Two linked disacharide tetrapeptide and tripeptide murein units (uncrosslinked, middle of chain); Two linked disacharide pentapeptide and tripeptide murein units (uncrosslinked, middle of chain); Melibiose.

Boundary reactions, extracellular space, leaves the system: L-Methionine; Undecaprenyl-diphospho-N-acetylmuramoyl-(N-acetylglucosamine)-L-ala-D-glu-meso-2,6-diaminopimeloyl-D-ala-D-ala; Methanesulfonate; Nitrite; UMP; Nitrate; Nitric oxide; Octanoate (n-C8:0); Phenylacetic acid; Phthiocerol dimycocerosate A (Mtb); (R)-Pantothenate; Propionate (n-C3:0); Phenol phthiocerol dimycocerosate (Mtb); L-Prolinylglycine; Putrescine; Pyruvate; Urate; L-Valine; Raffinose; Spermidine; Urea; D-Ribose; Salmochelin-S4-Fe-III; Salmochelin-S4; Salicin; D-Sorbitol; Shikimate; Sulfite; Sulfur; Sucrose; Sulfoacetate; Sulfoacetate; D-tartrate; Thiamin; Toluene; Trehalose; Thiosulfate; Uracil; Vanillate; Xanthine; Xanthosine; Xylan (12 backbone units, 3 glcur side chain); Xylan (4 backbone units, 1 glcur side chain); Xylan (8 backbone units, 2 glcur side chain); Xylotriose; D-Xylose; Xylobiose; Glycogen; L-Fucose; D-Mannitol; Palatinose; L-Rhamnose; D-Tagatose.

Boundary reactions, extracellular space, both ways: H2O; H+; Chloride; Phosphate; Ammonium; Fe3+; Potassium; Calcium; Magnesium; Mn2+; Co2+; Zinc; CO2; Cu2+; O2; Fe2+; Molybdate; Sulfate.

Boundary reactions, cytosol, leaves the system: 2-Octaprenyl-6-hydroxyphenol; 4-Hydroxy-benzyl alcohol; 5'-deoxyribose; Bis-molybdopterin guanine dinucleotide; Lipoate (protein bound); Siroheme.